One subsystem of GCA_003086375-draft (mjrimon/Sulfolobus-panGEM), a genome-scale metabolic model of an organism or community that the file does not name: 3 reactions and 1 gene.

reaction | equation | compartment | EC | gene rule | PMID
D-mannose-6-phosphate aldose-ketose-isomerase | D-mannose-6-phosphate <-> D-fructose-6-phosphate | cytosol | 5.3.1.8 | PVU71146.1 | -
D-Mannose 6-phosphate 1,6-phosphomutase | D-mannose-6-phosphate <-> D-Mannose1-phosphate | cytosol | 5.4.2.8, 2.7.5.7 | PVU71146.1 | -
D-mannose-6-phosphate aldose-ketose-isomerase | D-mannose-6-phosphate <-> 6-O-phosphonato-beta-D-fructofuranose | cytosol | 5.3.1.8 | PVU71146.1 | -

Subsystem: beta-1,4-D-mannosyl-N-acetyl-D-glucosamine degradation